GEM_ADVE_OB3b (junwony/OB3b_GEM): Peptidoglycan biosynthesis
Organism: an organism or community that the file does not name
3 reactions and 3 genes.
The model file names no subsystems; reactions are grouped by the subsystem or pathway that their identifiers have in BiGG, VMH, KEGG or MetaCyc, so a group may be only a fragment of its pathway.

reaction | equation | compartment | EC | gene rule | PMID
Undecaprenyl-diphosphate phosphohydrolase | H2O + Bactoprenyl diphosphate => Phosphate + 2 H+ + Undecaprenylphosphate | cytosol | 3.6.1.27 | ADVE02_v2_14269 | -
UDP-N-acetylmuramoyl-L-alanyl-gamma-D-glutamyl-meso-2,6-diaminopimeloyl-D-alanyl-D-alanine:undecaprenyl-phosphate phospho-N-acetylmuramoyl-pentapeptide-transferase | Undecaprenylphosphate + UDP-N-acetylmuramoyl-L-alanyl-D-glutamyl-6-carboxy-L-lysyl-D-alanyl- D-alanine <=> UMP + Undecaprenyl-diphospho-N-acetylmuramoyl-L-alanyl-D-glutamyl-meso-2-6-diaminopimeloyl-D-alanyl-D-alanine | cytosol | 2.7.8.13 | ADVE02_v2_12777 | -
UDP-N-acetyl-D-glucosamine:undecaprenyl-diphospho-N-acetylmuramoyl-L-alanyl-gamma-D-glutamyl-meso-2,6-diaminopimeloyl-D-alanyl-D-alanine 4-beta-N-acetylglucosaminlytransferase | UDP-N-acetylglucosamine + Undecaprenyl-diphospho-N-acetylmuramoyl-L-alanyl-D-glutamyl-meso-2-6-diaminopimeloyl-D-alanyl-D-alanine <=> UDP + Undecaprenyl-diphospho-N-acetylmuramoyl--N-acetylglucosamine-L-ala-D-glu-meso-2-6-diaminopimeloyl-D-ala-D-ala | cytosol | 2.4.1.227 | ADVE02_v2_12774 | -

Genes: ADVE02_v2_12774, ADVE02_v2_12777, ADVE02_v2_14269